One subsystem of bin4.mdl (vicru93/Community-scale-metabolic-modelling-in-AD), a genome-scale metabolic model of an organism or community that the file does not name: 30 reactions and 78 genes.
The model file names no subsystems; reactions are grouped by the subsystem or pathway that their identifiers have in BiGG, VMH, KEGG or MetaCyc, so a group may be only a fragment of its pathway.

1. Transport of dicarboxylates, extracellular, EC 2.A.56.-.-
   H+ [extracellular space] + Fumarate [extracellular space] <=> H+ [cytosol] + Fumarate [cytosol]
   Genes: Acholeplasmataceae_bacterium.CDS.675 and Acholeplasmataceae_bacterium.CDS.675_mRNA
   MetaNetX MNXR99713

2. Lead (Pb+2) ABC transporter
   H2O [cytosol] + ATP [cytosol] + Pb [cytosol] => ADP [cytosol] + Phosphate [cytosol] + H+ [cytosol] + Pb [extracellular space]
   Genes: Acholeplasmataceae_bacterium.CDS.912 and Acholeplasmataceae_bacterium.CDS.546
   MetaNetX MNXR136339

3. phosphate ABC transporter permease protein
   PPi [cytosol] + H+ [cytosol] => PPi [extracellular space] + H+ [extracellular space]
   Genes: Acholeplasmataceae_bacterium.CDS.1061_mRNA and Acholeplasmataceae_bacterium.CDS.1241_mRNA and Acholeplasmataceae_bacterium.CDS.1061 and Acholeplasmataceae_bacterium.CDS.1241
   MetaNetX MNXR136581

4. Cadmium-translocating P-type ATPase, EC 3.6.3.46, 3.6.3.3
   H2O [cytosol] + ATP [cytosol] + Cd2+ [cytosol] => ADP [cytosol] + Phosphate [cytosol] + H+ [cytosol] + Cd2+ [extracellular space]
   Genes: Acholeplasmataceae_bacterium.CDS.912 and Acholeplasmataceae_bacterium.CDS.546
   MetaNetX MNXR96495

5. ATP phosphohydrolase (glycerol-3-phosphate-importing), EC 3.6.3.20
   H2O [cytosol] + ATP [cytosol] + Glycerol-3-phosphate [extracellular space] => ADP [cytosol] + Phosphate [cytosol] + H+ [cytosol] + Glycerol-3-phosphate [cytosol]
   Genes: Acholeplasmataceae_bacterium.CDS.600
   MetaNetX MNXR100320

6. Copper transport via ABC system
   H2O [cytosol] + ATP [cytosol] + Cu2+ [extracellular space] => ADP [cytosol] + Phosphate [cytosol] + Cu2+ [cytosol] + H+ [cytosol]
   Genes: Acholeplasmataceae_bacterium.CDS.912 and Acholeplasmataceae_bacterium.CDS.546
   MetaNetX MNXR96952

7. chromate transport out via proton antiport, EC 2.A.51.-.-
   H+ [extracellular space] + chromate [cytosol] <=> H+ [cytosol] + chromate [extracellular space]
   Genes: Acholeplasmataceae_bacterium.CDS.78 and Acholeplasmataceae_bacterium.CDS.77 and Acholeplasmataceae_bacterium.CDS.77_mRNA and Acholeplasmataceae_bacterium.CDS.78_mRNA
   MetaNetX MNXR96913

8. hexanesulfonate transport via ABC system
   H2O [cytosol] + ATP [cytosol] + hexanesulfonate [extracellular space] => ADP [cytosol] + Phosphate [cytosol] + H+ [cytosol] + hexanesulfonate [cytosol]
   Genes: Acholeplasmataceae_bacterium.CDS.274_mRNA and Acholeplasmataceae_bacterium.CDS.274
   MetaNetX MNXR100620

9. ATP phosphohydrolase (vitamin B12-importing), EC 3.6.3.33
   H2O [cytosol] + ATP [cytosol] + Vitamin B12r [extracellular space] => ADP [cytosol] + Phosphate [cytosol] + H+ [cytosol] + Vitamin B12r [cytosol]
   Genes: Acholeplasmataceae_bacterium.CDS.1684 and Acholeplasmataceae_bacterium.CDS.1684_mRNA
   MetaNetX MNXR96474

10. manganese transport in via proton symport, EC 2.A.55.-.-
   Mn2+ [extracellular space] + H+ [extracellular space] => Mn2+ [cytosol] + H+ [cytosol]
   Genes: Acholeplasmataceae_bacterium.CDS.1018_mRNA and Acholeplasmataceae_bacterium.CDS.1018
   MetaNetX MNXR101681

11. cysteate transport via ABC system
   H2O [cytosol] + ATP [cytosol] + L-Cysteate [extracellular space] => ADP [cytosol] + Phosphate [cytosol] + H+ [cytosol] + L-Cysteate [cytosol]
   Genes: Acholeplasmataceae_bacterium.CDS.274_mRNA and Acholeplasmataceae_bacterium.CDS.274
   MetaNetX MNXR101033

12. MOPS transport via ABC system
   H2O [cytosol] + ATP [cytosol] + MOPS [extracellular space] => ADP [cytosol] + Phosphate [cytosol] + H+ [cytosol] + MOPS [cytosol]
   Genes: Acholeplasmataceae_bacterium.CDS.274_mRNA and Acholeplasmataceae_bacterium.CDS.274
   MetaNetX MNXR101703

13. nonpolar-amino-acid-transporting ATPase, EC 3.6.3.22
   H2O [cytosol] + ATP [cytosol] + L-Isoleucine [extracellular space] => ADP [cytosol] + Phosphate [cytosol] + H+ [cytosol] + L-Isoleucine [cytosol]
   Genes: Acholeplasmataceae_bacterium.CDS.191_mRNA and Acholeplasmataceae_bacterium.CDS.840_mRNA and Acholeplasmataceae_bacterium.CDS.838 and Acholeplasmataceae_bacterium.CDS.403_mRNA and Acholeplasmataceae_bacterium.CDS.190_mRNA and Acholeplasmataceae_bacterium.CDS.48 and Acholeplasmataceae_bacterium.CDS.192_mRNA and Acholeplasmataceae_bacterium.CDS.683 and Acholeplasmataceae_bacterium.CDS.52_mRNA and Acholeplasmataceae_bacterium.CDS.842 and Acholeplasmataceae_bacterium.CDS.400 and Acholeplasmataceae_bacterium.CDS.646 and Acholeplasmataceae_bacterium.CDS.1311 and Acholeplasmataceae_bacterium.CDS.398 and Acholeplasmataceae_bacterium.CDS.400_mRNA and Acholeplasmataceae_bacterium.CDS.1451_mRNA and Acholeplasmataceae_bacterium.CDS.839 and Acholeplasmataceae_bacterium.CDS.52 and Acholeplasmataceae_bacterium.CDS.193 and Acholeplasmataceae_bacterium.CDS.401 and Acholeplasmataceae_bacterium.CDS.840 and Acholeplasmataceae_bacterium.CDS.194 and Acholeplasmataceae_bacterium.CDS.838_mRNA and Acholeplasmataceae_bacterium.CDS.403 and Acholeplasmataceae_bacterium.CDS.1451 and Acholeplasmataceae_bacterium.CDS.192 and Acholeplasmataceae_bacterium.CDS.402 and Acholeplasmataceae_bacterium.CDS.1311_mRNA and Acholeplasmataceae_bacterium.CDS.194_mRNA and Acholeplasmataceae_bacterium.CDS.1458_mRNA and Acholeplasmataceae_bacterium.CDS.50 and Acholeplasmataceae_bacterium.CDS.190 and Acholeplasmataceae_bacterium.CDS.49 and Acholeplasmataceae_bacterium.CDS.193_mRNA and Acholeplasmataceae_bacterium.CDS.49_mRNA and Acholeplasmataceae_bacterium.CDS.683_mRNA and Acholeplasmataceae_bacterium.CDS.51_mRNA and Acholeplasmataceae_bacterium.CDS.191 and Acholeplasmataceae_bacterium.CDS.646_mRNA and Acholeplasmataceae_bacterium.CDS.841_mRNA and Acholeplasmataceae_bacterium.CDS.841 and Acholeplasmataceae_bacterium.CDS.50_mRNA and Acholeplasmataceae_bacterium.CDS.839_mRNA and Acholeplasmataceae_bacterium.CDS.842_mRNA and Acholeplasmataceae_bacterium.CDS.399_mRNA and Acholeplasmataceae_bacterium.CDS.48_mRNA and Acholeplasmataceae_bacterium.CDS.401_mRNA and Acholeplasmataceae_bacterium.CDS.51 and Acholeplasmataceae_bacterium.CDS.399 and Acholeplasmataceae_bacterium.CDS.402_mRNA and Acholeplasmataceae_bacterium.CDS.398_mRNA and Acholeplasmataceae_bacterium.CDS.1458
   MetaNetX MNXR100821

14. Vitamin ABC transport
   H2O [cytosol] + ATP [cytosol] + Vitamin B12 [extracellular space] => ADP [cytosol] + Phosphate [cytosol] + H+ [cytosol] + Vitamin B12 [cytosol]
   Genes: Acholeplasmataceae_bacterium.CDS.1402 and Acholeplasmataceae_bacterium.CDS.1684 and Acholeplasmataceae_bacterium.CDS.1684_mRNA
   MetaNetX MNXR125940

15. nonpolar-amino-acid-transporting ATPase, EC 3.6.3.22
   H2O [cytosol] + ATP [cytosol] + L-Valine [extracellular space] => ADP [cytosol] + Phosphate [cytosol] + H+ [cytosol] + L-Valine [cytosol]
   Genes: Acholeplasmataceae_bacterium.CDS.191_mRNA and Acholeplasmataceae_bacterium.CDS.840_mRNA and Acholeplasmataceae_bacterium.CDS.838 and Acholeplasmataceae_bacterium.CDS.403_mRNA and Acholeplasmataceae_bacterium.CDS.190_mRNA and Acholeplasmataceae_bacterium.CDS.48 and Acholeplasmataceae_bacterium.CDS.192_mRNA and Acholeplasmataceae_bacterium.CDS.683 and Acholeplasmataceae_bacterium.CDS.52_mRNA and Acholeplasmataceae_bacterium.CDS.842 and Acholeplasmataceae_bacterium.CDS.400 and Acholeplasmataceae_bacterium.CDS.646 and Acholeplasmataceae_bacterium.CDS.1311 and Acholeplasmataceae_bacterium.CDS.398 and Acholeplasmataceae_bacterium.CDS.400_mRNA and Acholeplasmataceae_bacterium.CDS.1451_mRNA and Acholeplasmataceae_bacterium.CDS.839 and Acholeplasmataceae_bacterium.CDS.52 and Acholeplasmataceae_bacterium.CDS.193 and Acholeplasmataceae_bacterium.CDS.401 and Acholeplasmataceae_bacterium.CDS.840 and Acholeplasmataceae_bacterium.CDS.194 and Acholeplasmataceae_bacterium.CDS.838_mRNA and Acholeplasmataceae_bacterium.CDS.403 and Acholeplasmataceae_bacterium.CDS.1451 and Acholeplasmataceae_bacterium.CDS.192 and Acholeplasmataceae_bacterium.CDS.402 and Acholeplasmataceae_bacterium.CDS.1311_mRNA and Acholeplasmataceae_bacterium.CDS.194_mRNA and Acholeplasmataceae_bacterium.CDS.1458_mRNA and Acholeplasmataceae_bacterium.CDS.50 and Acholeplasmataceae_bacterium.CDS.190 and Acholeplasmataceae_bacterium.CDS.49 and Acholeplasmataceae_bacterium.CDS.193_mRNA and Acholeplasmataceae_bacterium.CDS.49_mRNA and Acholeplasmataceae_bacterium.CDS.683_mRNA and Acholeplasmataceae_bacterium.CDS.51_mRNA and Acholeplasmataceae_bacterium.CDS.191 and Acholeplasmataceae_bacterium.CDS.646_mRNA and Acholeplasmataceae_bacterium.CDS.841_mRNA and Acholeplasmataceae_bacterium.CDS.841 and Acholeplasmataceae_bacterium.CDS.50_mRNA and Acholeplasmataceae_bacterium.CDS.839_mRNA and Acholeplasmataceae_bacterium.CDS.842_mRNA and Acholeplasmataceae_bacterium.CDS.399_mRNA and Acholeplasmataceae_bacterium.CDS.48_mRNA and Acholeplasmataceae_bacterium.CDS.401_mRNA and Acholeplasmataceae_bacterium.CDS.51 and Acholeplasmataceae_bacterium.CDS.399 and Acholeplasmataceae_bacterium.CDS.402_mRNA and Acholeplasmataceae_bacterium.CDS.398_mRNA and Acholeplasmataceae_bacterium.CDS.1458
   MetaNetX MNXR105187

16. L-cystine transport via ABC system, EC 3.A.1.3.-
   H2O [cytosol] + ATP [cytosol] + L-Cystine [extracellular space] => ADP [cytosol] + Phosphate [cytosol] + H+ [cytosol] + L-Cystine [cytosol]
   Genes: Acholeplasmataceae_bacterium.CDS.68 and Acholeplasmataceae_bacterium.CDS.68_mRNA
   MetaNetX MNXR97003

17. TRANS-RXN-213.ce
   Formate [cytosol] + Oxalate [extracellular space] <=> Formate [extracellular space] + Oxalate [cytosol]
   Genes: Acholeplasmataceae_bacterium.CDS.75 and Acholeplasmataceae_bacterium.CDS.75_mRNA
   MetaNetX MNXR102242

18. Tetrathionate transport in via proton symport
   H+ [extracellular space] + Tetrathionate [extracellular space] <=> H+ [cytosol] + Tetrathionate [cytosol]
   MetaNetX MNXR135015

19. TrnRxn_cpd03662
   n-Butanol [cytosol] <=> n-Butanol [extracellular space]

20. hydrogen transport via diffusion (extracellular to periplasm)
   H2 [cytosol] <=> H2 [extracellular space]
   MetaNetX MNXR100495

21. D-lactate transport via proton symport (periplasm)
   H+ [extracellular space] + D-Lactate [extracellular space] <=> H+ [cytosol] + D-Lactate [cytosol]
   MetaNetX MNXR97838

22. Na+ lactate / malate H+ antiporter
   H+ [cytosol] + L-Malate [cytosol] + D-Lactate [extracellular space] + Na+ [extracellular space] <=> H+ [extracellular space] + L-Malate [extracellular space] + D-Lactate [cytosol] + Na+ [cytosol]
   Genes: Acholeplasmataceae_bacterium.CDS.976_mRNA and Acholeplasmataceae_bacterium.CDS.976
   MetaNetX MNXR134810

23. Na+/malate symporter
   L-Malate [extracellular space] + Na+ [extracellular space] <=> L-Malate [cytosol] + Na+ [cytosol]
   Genes: Acholeplasmataceae_bacterium.CDS.976_mRNA and Acholeplasmataceae_bacterium.CDS.976
   MetaNetX MNXR101368

24. malate-H+/Na+-lactate antiporter
   2 H+ [extracellular space] + L-Malate [extracellular space] + L-Lactate [cytosol] + Na+ [cytosol] <=> 2 H+ [cytosol] + L-Malate [cytosol] + L-Lactate [extracellular space] + Na+ [extracellular space]
   Genes: Acholeplasmataceae_bacterium.CDS.976_mRNA and Acholeplasmataceae_bacterium.CDS.976
   MetaNetX MNXR101369

25. h2s transport (periplasm)
   H2S [cytosol] <=> H2S [extracellular space]
   MetaNetX MNXR100494

26. riboflavin transport in via proton symport
   H+ [extracellular space] + Riboflavin [extracellular space] => H+ [cytosol] + Riboflavin [cytosol]
   MetaNetX MNXR104030

27. ZN2t4
   Zn2+ [cytosol] + H+ [extracellular space] + K+ [extracellular space] => Zn2+ [extracellular space] + H+ [cytosol] + K+ [cytosol]
   MetaNetX MNXR105279

28. sulfate-transporting ATPase, EC 3.6.3.25
   H2O [cytosol] + ATP [cytosol] + Sulfate [extracellular space] => ADP [cytosol] + Phosphate [cytosol] + Sulfate [cytosol] + H+ [cytosol]

29. D-glucose transport via PEP:Pyr PTS
   D-Glucose [extracellular space] + Phosphoenolpyruvate [cytosol] => Pyruvate [cytosol] + D-glucose-6-phosphate [cytosol]
   MetaNetX MNXR100237

30. folate transport via proton simport
   H+ [extracellular space] + Folate [extracellular space] => H+ [cytosol] + Folate [cytosol]
   MetaNetX MNXR99612

Subsystem: Transport